One subsystem of output_pathwaytools_ec042 (PaulineGHG/aucomana), a genome-scale metabolic model of an organism or community that the file does not name: 9 reactions and 17 genes.

reaction | equation | compartment | EC | gene rule | PMID
aconitate hydratase 1 (citrate hydro-lyase 1) | citrate <=> cis-aconitate + H2O | cytosol | - | (EC042_0790) or (EC042_1401) or (EC042_0117) | -
cis-aconitate hydratase | cis-aconitate + H2O <=> D-threo-isocitrate | cytosol | - | (EC042_0790) or (EC042_1401) or (EC042_0117) | -
isocitrate dehydrogenase [NADP] | D-threo-isocitrate + NADP+ <=> 2-oxoglutarate + CO2 + NADPH | cytosol | - | EC042_1207 | -
fumarate hydratase class I, anaerobic | (S)-malate <=> H2O + fumarate | cytosol | - | (EC042_1779) or (EC042_0749) or (EC042_1780) or (EC042_4487) | -
fumarate reductase | a menaquinol + fumarate <=> a menaquinone + succinate | cytosol | - | (EC042_4629) or (EC042_4627) or (EC042_4628) or (EC042_4630) | -
succinyl-CoA synthetase beta chain | succinate + coenzyme A + ATP <=> succinyl-CoA + ADP + phosphate | cytosol | - | EC042_0745 | -
NAD-dependent malic enzyme | (S)-malate + NAD+ <=> oxaloacetate + NADH + H+ | cytosol | - | (EC042_3521) or (EC042_1612) | -
phosphoenolpyruvate synthase (pyruvate, water dikinase (PEP synthase) | H2O + ATP + pyruvate <=> 2 H+ + phosphate + phosphoenolpyruvate + AMP | cytosol | - | EC042_1869 | -
phosphoenolpyruvate carboxylase | phosphoenolpyruvate + hydrogencarbonate => phosphate + oxaloacetate | cytosol | - | EC042_4331 | -

Subsystem: reductive TCA cycle I